Glycolysis / Gluconeogenesis in Escherichia coli str. K-12 substr. MDS42
Subsystem of Path2Models BMID000000142390, a genome-scale metabolic model of Escherichia coli str. K-12 substr. MDS42. It holds 45 reactions and 54 genes.
The model assigns no subsystems; reactions are grouped by the KEGG pathway of their KEGG reaction, so a group may be only a fragment of its pathway. Arrows are two-way because the pipeline did not curate directions.

1. D-fructose-1,6-bisphosphate D-glyceraldehyde-3-phosphate-lyase (glycerone-phosphate-forming) (MNXR2184_i), EC 4.1.2.13
   D-fructofuranose 1,6-bisphosphate(4-) <-> D-glyceraldehyde 3-phosphate + glycerone phosphate  (intracellular)
   Genes: ECMDS42_2425
   KEGG R01068, R01070

2. D-glyceraldehyde-3-phosphate:NAD+ oxidoreductase (phosphorylating) (MNXR2549_i), EC 1.2.1.12, 1.2.1.13, 1.2.1.59
   H(+) + NADH(2-) + 3-phosphonato-D-glyceroyl phosphate(4-) <-> D-glyceraldehyde 3-phosphate + NAD(+) + phosphate  (intracellular)
   Genes: ECMDS42_1454
   KEGG R01061

3. D-glyceraldehyde-3-phosphate aldose-ketose-isomerase (MNXR5115_i), EC 5.3.1.1
   glycerone phosphate <-> D-glyceraldehyde 3-phosphate  (intracellular)
   Genes: ECMDS42_3357
   KEGG R01015

4. D-glyceraldehyde-3-phosphate:NADP+ oxidoreductase (phosphorylating) (MNXR2550_i), EC 1.2.1.13, 1.2.1.59
   H(+) + 3-phosphonato-D-glyceroyl phosphate(4-) + NADPH <-> NADP(+) + D-glyceraldehyde 3-phosphate + phosphate  (intracellular)
   Genes: ECMDS42_1454
   KEGG R01063

5. Ethanol:NADP+ oxidoreductase (MNXR649_i), EC 1.1.1.1, 1.1.1.184, 1.1.1.191, 1.1.1.2, 1.1.1.21, 1.1.1.215, 1.1.1.263, 1.1.1.265, 1.1.1.283, 1.1.1.71, 1.1.1.72, 1.1.1.79, 1.1.1.91
   H(+) + NADPH + acetaldehyde <-> ethanol + NADP(+)  (intracellular)
   Genes: ECMDS42_0278 or ECMDS42_1036 or ECMDS42_1190 or ECMDS42_1995 or ECMDS42_3026
   KEGG R00746

6. ethanol:NAD+ oxidoreductase (MNXR648_i), EC 1.1.1.1, 1.1.1.6, 1.1.1.71, 1.1.1.78
   H(+) + NADH(2-) + acetaldehyde <-> ethanol + NAD(+)  (intracellular)
   Genes: ECMDS42_0278 or ECMDS42_1036 or ECMDS42_1190 or ECMDS42_3026 or ECMDS42_1995
   KEGG R00754

7. ethanol:cytochrome c oxidoreductase (MNXR59803_i), EC 1.1.2.8
   2 H(+) + 2 ferrocytochrome c + acetaldehyde <-> 2 ferricytochrome c + ethanol  (intracellular)
   Genes: ECMDS42_0278 or ECMDS42_1036 or ECMDS42_1190 or ECMDS42_1995 or ECMDS42_3026
   KEGG R05198

8. ethanol:cytochrome c oxidoreductase (MNXR61040_i), EC 1.1.2.7
   2 H(+) + 2 a reduced cytochrome cL + acetaldehyde <-> ethanol + 2 Cytochrome cL  (intracellular)
   Genes: ECMDS42_0278 or ECMDS42_1036 or ECMDS42_1190 or ECMDS42_1995 or ECMDS42_3026
   KEGG R09127

9. enzyme N6-(dihydrolipoyl)lysine:NAD+ oxidoreductase (MNXR60456_i), EC 1.8.1.4
   H(+) + NADH(2-) + Enzyme N6-(lipoyl)lysine <-> dihydrolipoylprotein + NAD(+)  (intracellular)
   Genes: ECMDS42_0107 or ECMDS42_0575 or ECMDS42_0576 or ECMDS42_0105 or ECMDS42_0106
   KEGG R07618

10. acetyl-CoA:enzyme N6-(dihydrolipoyl)lysine S-acetyltransferase (MNXR15075_i), EC 2.3.1.12
   dihydrolipoylprotein + acetyl-CoA(4-) <-> CoA + [Dihydrolipoyllysine-residue acetyltransferase] S-acetyldihydrolipoyllysine  (intracellular)
   Genes: ECMDS42_0106 or ECMDS42_0105 or ECMDS42_0107
   KEGG R02569

11. R03270 (MNXR59470_i), EC 1.2.4.1
   H(+) + [Dihydrolipoyllysine-residue acetyltransferase] S-acetyldihydrolipoyllysine + Thiamine diphosphate <-> 2-Hydroxyethyl-ThPP + Enzyme N6-(lipoyl)lysine  (intracellular)
   Genes: ECMDS42_0105 or ECMDS42_0106 or ECMDS42_0107
   KEGG R03270

12. pyruvate:thiamin diphosphate acetaldehydetransferase (decarboxylating) (MNXR59103_i), EC 1.2.4.1, 2.2.1.6, 4.1.1.1
   H(+) + H(+) + pyruvate + Thiamine diphosphate <-> CO(2) + 2-Hydroxyethyl-ThPP  (intracellular)
   Genes: ECMDS42_0105 or ECMDS42_0071 or ECMDS42_0072 or ECMDS42_3105 or ECMDS42_3106 or ECMDS42_3207 or ECMDS42_0106 or ECMDS42_0107
   KEGG R00014

13. ATP:oxaloacetate carboxy-lyase (transphosphorylating;phosphoenolpyruvate-forming) (MNXR4383_i), EC 4.1.1.49
   CO(2) + ADP + phosphoenolpyruvate <-> ATP + oxaloacetate  (intracellular)
   Genes: ECMDS42_2849 or ECMDS42_3393
   KEGG R00341

14. GTP:oxaloacetate carboxy-lyase (adding GTP;phosphoenolpyruvate-forming) (MNXR55831_i), EC 4.1.1.32
   H(+) + oxaloacetate + GTP <-> CO(2) + GDP(2-) + phosphoenolpyruvate  (intracellular)
   Genes: ECMDS42_2849 or ECMDS42_3393
   KEGG R00431

15. pyruvate:ferredoxin 2-oxidoreductase (CoA-acetylating) (MNXR56605_i), EC 1.2.7.-, 1.2.7.1
   H(+) + CO(2) + reduced ferredoxin + acetyl-CoA(4-) <-> CoA + oxidized ferredoxin + pyruvate  (intracellular)
   Genes: ECMDS42_0105 or ECMDS42_0106 or ECMDS42_0107 or ECMDS42_0674 or ECMDS42_0755 or ECMDS42_2582 or ECMDS42_3388
   KEGG R01196

16. ATP:pyruvate 2-O-phosphotransferase (MNXR4545_i), EC 2.7.1.40
   pyruvate + ATP <-> H(+) + ADP + phosphoenolpyruvate  (intracellular)
   Genes: ECMDS42_1347 or ECMDS42_1531 or ECMDS42_2061 or ECMDS42_1375
   KEGG R00200

17. 2-phospho-D-glycerate hydro-lyase (phosphoenolpyruvate-forming) (MNXR1898_i), EC 4.2.1.11
   H2O + phosphoenolpyruvate <-> 2-phospho-D-glycerate  (intracellular)
   Genes: ECMDS42_2283
   KEGG R00658

18. 2-Phospho-D-glycerate 2,3-phosphomutase (MNXR4195_i), EC 5.4.2.1, 5.4.2.4
   3-phospho-D-glycerate <-> 2-phospho-D-glycerate  (intracellular)
   Genes: ECMDS42_0605 or ECMDS42_3046 or ECMDS42_3752
   KEGG R01518

19. ITP:oxaloacetate carboxy-lyase (adding ITP; phosphoenolpyruvate-forming) (MNXR57656_i), EC 4.1.1.32, 4.1.1.49
   H(+) + CO(2) + phosphoenolpyruvate + IDP <-> ITP(3-) + oxaloacetate  (intracellular)
   Genes: ECMDS42_2849 or ECMDS42_3393
   KEGG R00726

20. (S)-Lactate:NAD+ oxidoreductase (MNXR3215_i), EC 1.1.1.27
   H(+) + NADH(2-) + pyruvate <-> (S)-lactate + NAD(+)  (intracellular)
   Genes: ECMDS42_3039
   KEGG R00703

21. ATP:D-fructose-6-phosphate 1-phosphotransferase (MNXR39694_i), EC 2.7.1.11
   H(+) + D-fructofuranose 1,6-bisphosphate(4-) + ADP <-> ATP + beta-D-fructofuranose 6-phosphate(2-)  (intracellular)
   Genes: ECMDS42_1398 or ECMDS42_3354 or ECMDS42_3363 or ECMDS42_3673
   KEGG R00756, R04779

22. D-Fructose-1,6-bisphosphate 1-phosphohydrolase (MNXR39683_i), EC 3.1.3.11
   H2O + D-fructofuranose 1,6-bisphosphate(4-) <-> beta-D-fructofuranose 6-phosphate(2-) + phosphate  (intracellular)
   Genes: ECMDS42_3363 or ECMDS42_3673 or ECMDS42_1398 or ECMDS42_3354
   KEGG R00762, R04780

23. alpha-D-Glucose 6-phosphate ketol-isomerase (MNXR35757_i), EC 5.3.1.9
   beta-D-fructofuranose 6-phosphate(2-) <-> alpha-D-glucose 6-phosphate(2-)  (intracellular)
   Genes: ECMDS42_3463
   KEGG R02740

24. Protein-N(pai)-phosphohistidine:sugar N(pai)-phosphotransferase (MNXR15133_i), EC 2.7.1.69
   2 H(+) + alpha-D-glucose 6-phosphate(2-) + Protein histidine <-> D-glucopyranose + Protein N(pi)-phospho-L-histidine  (intracellular)
   Genes: ECMDS42_0922 or ECMDS42_1291 or ECMDS42_1968
   KEGG R02738

25. Protein-N(pai)-phosphohistidine:sugar N(pai)-phosphotransferase (MNXR15929_i), EC 2.7.1.69
   2 H(+) + arbutin 6-phosphate + Protein histidine <-> hydroquinone O-beta-D-glucopyranoside + Protein N(pi)-phospho-L-histidine  (intracellular)
   Genes: ECMDS42_1968 or ECMDS42_2220 or ECMDS42_3119
   KEGG R05132

26. Protein-N(pai)-phosphohistidine:sugar N(pai)-phosphotransferase (MNXR59641_i), EC 2.7.1.69
   2 H(+) + salicin-6-phosphate + Protein histidine <-> salicin + Protein N(pi)-phospho-L-histidine  (intracellular)
   Genes: ECMDS42_1968 or ECMDS42_2220
   KEGG R04394

27. alpha-D-Glucose 1-phosphate 1,6-phosphomutase (MNXR34277_i), EC 5.4.2.10, 5.4.2.2, 5.4.2.5, 5.4.2.6, 5.4.2.8
   alpha-D-glucose 6-phosphate(2-) <-> alpha-D-glucose 1-phosphate(2-)  (intracellular)
   Genes: ECMDS42_0544
   KEGG R00959

28. alpha-D-glucose-1-phosphate phosphohydrolase (MNXR35543_i), EC 3.1.3.10
   H2O + alpha-D-glucose 1-phosphate(2-) <-> phosphate + alpha-D-glucose  (intracellular)
   Genes: ECMDS42_0847
   KEGG R00947

29. D-glucose 1-epimerase (MNXR6549_i), EC 5.1.3.3
   beta-D-glucose <-> alpha-D-glucose  (intracellular)
   Genes: ECMDS42_0606
   KEGG R01602

30. ATP:alpha-D-glucose 6-phosphotransferase (MNXR14890_i), EC 2.7.1.1, 2.7.1.2
   H(+) + alpha-D-glucose 6-phosphate(2-) + ADP <-> ATP + alpha-D-glucose  (intracellular)
   Genes: ECMDS42_1945
   KEGG R01786

31. alpha-D-Glucose 6-phosphate phosphohydrolase (MNXR14892_i), EC 3.1.3.9
   H2O + alpha-D-glucose 6-phosphate(2-) <-> phosphate + alpha-D-glucose  (intracellular)
   Genes: ECMDS42_1945
   KEGG R01788

32. Polyphosphate:D-glucose 6-phosphotransferase (MNXR14977_i), EC 2.7.1.63
   an oligophosphate + alpha-D-glucose <-> an oligophosphate + alpha-D-glucose 6-phosphate(2-)  (intracellular)
   Genes: ECMDS42_1945
   KEGG R02189

33. Polyphosphate:D-glucose 6-phosphotransferase (MNXR14975_i), EC 2.7.1.63
   beta-D-glucose + an oligophosphate <-> an oligophosphate + beta-D-glucose 6-phosphate(2-)  (intracellular)
   Genes: ECMDS42_1945
   KEGG R02187

34. D-glucose-6-phosphate aldose-ketose-isomerase (MNXR31472_i), EC 5.3.1.9
   beta-D-fructofuranose 6-phosphate(2-) <-> beta-D-glucose 6-phosphate(2-)  (intracellular)
   Genes: ECMDS42_3463
   KEGG R00771, R03321

35. ATP:beta-D-glucose 6-phosphotransferase (MNXR5673_i), EC 2.7.1.1, 2.7.1.2
   H(+) + beta-D-glucose 6-phosphate(2-) + ADP <-> beta-D-glucose + ATP  (intracellular)
   Genes: ECMDS42_1945
   KEGG R01600

36. ADP:D-glucose 6-phosphotransferase (MNXR18585_i), EC 2.7.1.147
   H(+) + AMP + beta-D-glucose 6-phosphate(2-) <-> beta-D-glucose + ADP  (intracellular)
   Genes: ECMDS42_1945
   KEGG R09086

37. alpha-D-Glucose 6-phosphate ketol-isomerase (MNXR6501_i), EC 5.1.3.15, 5.3.1.9
   alpha-D-glucose 6-phosphate(2-) <-> beta-D-glucose 6-phosphate(2-)  (intracellular)
   Genes: ECMDS42_3463 or ECMDS42_1455
   KEGG R02739

38. Arbutin 6-phosphate glucohydrolase (MNXR15930_i), EC 3.2.1.86
   H2O + arbutin 6-phosphate <-> hydroquinone + beta-D-glucose 6-phosphate(2-)  (intracellular)
   Genes: ECMDS42_1409 or ECMDS42_2221 or ECMDS42_2400 or ECMDS42_3158
   KEGG R05133

39. Salicin 6-phosphate glucohydrolase (MNXR54928_i), EC 3.2.1.86
   H2O + salicin-6-phosphate <-> salicyl alcohol + beta-D-glucose 6-phosphate(2-)  (intracellular)
   Genes: ECMDS42_1409 or ECMDS42_2221 or ECMDS42_2400 or ECMDS42_3158
   KEGG R05134

40. ADP:D-glucose 6-phosphotransferase (MNXR18584_i), EC 2.7.1.147
   H(+) + AMP + alpha-D-glucose 6-phosphate(2-) <-> ADP + alpha-D-glucose  (intracellular)
   Genes: ECMDS42_1945
   KEGG R09085

41. D-Glucose-1-phosphate:D-glucose-1-phosphate 6-phosphotransferase (MNXR35545_i), EC 2.7.1.41
   alpha-D-glucose 1,6-bisphosphate(4-) + alpha-D-glucose <-> 2 alpha-D-glucose 1-phosphate(2-)  (intracellular)
   Genes: ECMDS42_0847
   KEGG R00960

42. ADP:D-fructose-6-phosphate 1-phosphotransferase (MNXR39702_i), EC 2.7.1.146
   H(+) + AMP + D-fructofuranose 1,6-bisphosphate(4-) <-> ADP + beta-D-fructofuranose 6-phosphate(2-)  (intracellular)
   Genes: ECMDS42_1398 or ECMDS42_3354 or ECMDS42_3363 or ECMDS42_3673
   KEGG R05805, R09084

43. ATP:3-phospho-D-glycerate 1-phosphotransferase (MNXR4189_i), EC 2.7.2.3
   3-phosphonato-D-glyceroyl phosphate(4-) + ADP <-> 3-phospho-D-glycerate + ATP  (intracellular)
   Genes: ECMDS42_2426
   KEGG R01512

44. Acetate:CoA ligase (AMP-forming) (MNXR453_i), EC 6.2.1.1
   diphosphate(3-) + AMP + acetyl-CoA(4-) <-> CoA + acetate + ATP  (intracellular)
   Genes: ECMDS42_3508
   KEGG R00235

45. Acetate:CoA ligase (ADP-forming) (MNXR9724_i), EC 6.2.1.13
   CoA + acetate + ATP <-> acetyl-CoA(4-) + ADP + phosphate  (intracellular)
   Genes: ECMDS42_3508
   KEGG R00229

Genes: ECMDS42_2425, ECMDS42_0278, ECMDS42_1036, ECMDS42_1190, ECMDS42_3026, ECMDS42_1995, ECMDS42_0105, ECMDS42_0071, ECMDS42_0072, ECMDS42_3105, ECMDS42_3106, ECMDS42_3207, ECMDS42_0106, ECMDS42_0107, ECMDS42_1347, ECMDS42_1531, ECMDS42_2061, ECMDS42_1375, ECMDS42_2283, ECMDS42_0605, ECMDS42_3046, ECMDS42_3752, ECMDS42_1454, ECMDS42_3357, ECMDS42_1398, ECMDS42_3354, ECMDS42_3363, ECMDS42_3673, ECMDS42_0922, ECMDS42_1291, ECMDS42_1968, ECMDS42_3463, ECMDS42_0544, ECMDS42_1945, ECMDS42_1455, ECMDS42_0606, ECMDS42_0847, ECMDS42_0575, ECMDS42_0576, ECMDS42_2426, ECMDS42_2220, ECMDS42_3119, ECMDS42_1409, ECMDS42_2221, ECMDS42_2400, ECMDS42_3158, ECMDS42_2849, ECMDS42_3393, ECMDS42_3508, ECMDS42_3039, ECMDS42_0674, ECMDS42_0755, ECMDS42_2582, ECMDS42_3388